Pathway: Histidine metabolism - Bartonella sp. Raccoon60
KEGG pathway barr00340
Organism: Bartonella sp. Raccoon60 (Prokaryotes > Bacteria > Alphaproteobacteria > Bartonella)
Projected from a reference pathway through KEGG orthologs, so not all of it need apply to this organism.
Class: Metabolism > Amino acid metabolism

Reactions:
  L-Glutamate + L-Cysteine => gamma-L-Glutamyl-L-cysteine. ATP + L-Glutamate + L-Cysteine <=> ADP + Orthophosphate + gamma-L-Glutamyl-L-cysteine (R00894, EC 6.3.2.2). Catalysed by glutamate---cysteine ligase: Bra60_001170.
  Imidazole-4-acetaldehyde => Imidazole-4-acetate. Imidazole-4-acetaldehyde + NAD+ + H2O <=> Imidazole-4-acetate + NADH + H+ (R04065, EC 1.2.1.3). Catalysed by aldehyde dehydrogenase (NAD+): Bra60_001050.
